Path2Models BMID000000141744: Carbon fixation in photosynthetic organisms
Organism: Desulfarculus baarsii (strain ATCC 33931 / DSM 2075 / VKM B-1802 / 2st14)
18 reactions and 32 genes.
The model assigns no subsystems; reactions are grouped by the KEGG pathway of their KEGG reaction, so a group may be only a fragment of its pathway. Arrows are two-way because the pipeline did not curate directions.

- H2O + D-fructofuranose 1,6-bisphosphate(4-) <-> beta-D-fructofuranose 6-phosphate(2-) + phosphate in the intracellular. D-Fructose-1,6-bisphosphate 1-phosphohydrolase (EC 3.1.3.11), encoded by Deba_0942 or Deba_0708 or MetaCyc_GH2J_960_MONOMER.
- D-xylulose 5-phosphate(2-) + D-erythrose 4-phosphate(2-) <-> D-glyceraldehyde 3-phosphate + beta-D-fructofuranose 6-phosphate(2-) in the intracellular. D-Fructose 6-phosphate:D-glyceraldehyde-3-phosphate glycolaldehyde transferase (EC 2.2.1.1), encoded by Deba_0224 or Deba_2159 or Deba_2160 or MetaCyc_GH2J_228_MONOMER or MetaCyc_GH2J_2195_MONOMER or MetaCyc_GH2J_2196_MONOMER or MetaCyc_GH2J_3031_MONOMER.
- H(+) + NADH(2-) + 3-phosphonato-D-glyceroyl phosphate(4-) <-> D-glyceraldehyde 3-phosphate + NAD(+) + phosphate in the intracellular. D-glyceraldehyde-3-phosphate:NAD+ oxidoreductase (phosphorylating) (EC 1.2.1.12, 1.2.1.13, 1.2.1.59), encoded by Deba_0537 or MetaCyc_GH2J_550_MONOMER.
- glycerone phosphate <-> D-glyceraldehyde 3-phosphate in the intracellular. D-glyceraldehyde-3-phosphate aldose-ketose-isomerase (EC 5.3.1.1), encoded by Deba_1968 or MetaCyc_GH2J_2002_MONOMER.
- sedoheptulose 7-phosphate(2-) + D-glyceraldehyde 3-phosphate <-> D-xylulose 5-phosphate(2-) + D-ribose 5-phosphate in the intracellular. Sedoheptulose-7-phosphate:D-glyceraldehyde-3-phosphate glycolaldehyde transferase (EC 2.2.1.1), encoded by Deba_0224 or Deba_2159 or Deba_2160 or MetaCyc_GH2J_228_MONOMER or MetaCyc_GH2J_2195_MONOMER or MetaCyc_GH2J_2196_MONOMER or MetaCyc_GH2J_3031_MONOMER.
- D-ribulose 5-phosphate(2-) <-> D-ribose 5-phosphate in the intracellular. D-ribose-5-phosphate aldose-ketose-isomerase (EC 5.3.1.20, 5.3.1.6), encoded by Deba_2385 or MetaCyc_GH2J_2422_MONOMER.
- D-xylulose 5-phosphate(2-) <-> D-ribulose 5-phosphate(2-) in the intracellular. D-Ribulose-5-phosphate 3-epimerase (EC 5.1.3.1), encoded by Deba_0366 or MetaCyc_GH2J_377_MONOMER.
- H(+) + 3-phosphonato-D-glyceroyl phosphate(4-) + NADPH <-> NADP(+) + D-glyceraldehyde 3-phosphate + phosphate in the intracellular. D-glyceraldehyde-3-phosphate:NADP+ oxidoreductase (phosphorylating) (EC 1.2.1.13, 1.2.1.59), encoded by Deba_0537.
- D-fructofuranose 1,6-bisphosphate(4-) <-> D-glyceraldehyde 3-phosphate + glycerone phosphate in the intracellular. D-fructose-1,6-bisphosphate D-glyceraldehyde-3-phosphate-lyase (glycerone-phosphate-forming) (EC 4.1.2.13), encoded by MetaCyc_GH2J_2270_MONOMER.
- CO(2) + pyruvate + NADPH <-> NADP(+) + (S)-malate in the intracellular. (S)-Malate:NADP+ oxidoreductase(oxaloacetate-decarboxylating) (EC 1.1.1.38, 1.1.1.39, 1.1.1.40, 4.1.1.3), encoded by Deba_2141 or MetaCyc_GH2J_1390_MONOMER.
- H(+) + NADH(2-) + oxaloacetate <-> NAD(+) + (S)-malate in the intracellular. (S)-malate:NAD+ oxidoreductase (EC 1.1.1.299, 1.1.1.37, 1.1.1.38), encoded by Deba_1366.
- NAD(+) + (S)-malate <-> NADH(2-) + CO(2) + pyruvate in the intracellular. (S)-malate:NAD+ oxidoreductase (decarboxylating) (EC 1.1.1.38, 1.1.1.39, 1.1.1.40, 4.1.1.3), encoded by Deba_2141 or MetaCyc_GH2J_1390_MONOMER.
- CO(2) + ADP + phosphoenolpyruvate <-> ATP + oxaloacetate in the intracellular. ATP:oxaloacetate carboxy-lyase (transphosphorylating;phosphoenolpyruvate-forming) (EC 4.1.1.49), no gene assigned.
- oxaloacetate + L-glutamate <-> 2-oxoglutarate + L-aspartate(1-) in the intracellular. L-Aspartate:2-oxoglutarate aminotransferase (EC 2.6.1.1), encoded by Deba_1734 or Deba_1979 or MetaCyc_GH2J_2014_MONOMER.
- pyruvate + L-glutamate <-> 2-oxoglutarate + L-alanine zwitterion in the intracellular. L-Alanine:2-oxoglutarate aminotransferase (EC 2.6.1.2), encoded by Deba_0133 or Deba_1734 or Deba_1979.
- H(+) + oxaloacetate + NADPH <-> NADP(+) + (S)-malate in the intracellular. (S)-malate:NADP+ oxidoreductase (EC 1.1.1.299, 1.1.1.82), encoded by Deba_1366 or MetaCyc_GH2J_1390_MONOMER.
- pyruvate + ATP + phosphate <-> H(+) + diphosphate(3-) + AMP + phosphoenolpyruvate in the intracellular. ATP:pyruvate,phosphate phosphotransferase (EC 2.7.9.1), encoded by Deba_1385 or MetaCyc_GH2J_1409_MONOMER.
- 3-phosphonato-D-glyceroyl phosphate(4-) + ADP <-> 3-phospho-D-glycerate + ATP in the intracellular. ATP:3-phospho-D-glycerate 1-phosphotransferase (EC 2.7.2.3), encoded by Deba_0117 or Deba_1967 or MetaCyc_GH2J_120_MONOMER or MetaCyc_GH2J_2001_MONOMER.